menaquinol-4 biosynthesis I in Serinicoccus marinus
Subsystem of Serinicoccus-marinus (paromita98/RECONSTRUCTION-OF-GENOME-SCALE-METABOLIC-MODEL), a genome-scale metabolic model of Serinicoccus marinus. It holds 3 reactions and 1 gene.

1. rxn04674 (rxn04674_c0), EC 2.1.1.163
   S-Adenosyl-L-methionine + Demethylphylloquinone => H+ + S-Adenosyl-homocysteine + Vitamin K1  (cytosol)
   Genes: NZ_CP043808_1_2619404_2618721

2. S-adenosylmethione:2-demthylmenaquinole methyltransferase (menaquinone 8) (rxn08130_c0), EC 2.1.1.163
   S-Adenosyl-L-methionine + 2-Demethylmenaquinol 8 => H+ + S-Adenosyl-homocysteine + Menaquinol 8  (cytosol)
   Genes: NZ_CP043808_1_2619404_2618721

3. RXN-9220 (rxn25456_c0), EC 2.1.1.163
   S-Adenosyl-L-methionine + 2-[(2E,6E,10E,14E,18E)-3,7,11,15,19,23-hexamethyltetracosa-2,6,10,14,18,22-hexaen-1-yl]naphthalene-1,4-diol => H+ + S-Adenosyl-homocysteine + Menaquinol6  (cytosol)
   Genes: NZ_CP043808_1_2619404_2618721